One subsystem of Path2Models BMID000000141776, a genome-scale metabolic model of Erwinia billingiae (strain Eb661): 6 reactions and 10 genes.
The model assigns no subsystems; reactions are grouped by the KEGG pathway of their KEGG reaction, so a group may be only a fragment of its pathway. Arrows are two-way because the pipeline did not curate directions.

1. Chloroacetic acid halidohydrolase, EC 3.8.1.10, 3.8.1.2, 3.8.1.3, 3.8.1.9
   H(+) + glycolate + Cl(-) <=> chloroacetate + H2O  (intracellular)
   Genes: EBC_RS04755 [EbC_06280] or EBC_RS15900 [EbC_28350] or EBC_RS00675 [EbC_pEb17200320] or MetaCyc_GHYX_4726_MONOMER or MetaCyc_GHYX_2902_MONOMER
   KEGG R05287

2. Chloroacetaldehyde:NAD+ oxidoreductase, EC 1.2.1.-, 1.2.1.3
   2 H(+) + NADH(2-) + chloroacetate <=> chloroacetaldehyde + H2O + NAD(+)  (intracellular)
   Genes: exaC [EbC_26130] or EBC_RS15905 [EbC_28360]
   KEGG R05286

3. trans-3-Chloro-2-propene-1-ol:NAD+ oxidoreductase, EC 1.1.1.1
   H(+) + NADH(2-) + trans-3-Chloroallyl aldehyde <=> 3-chloroprop-2-en-1-ol + NAD(+)  (intracellular)
   Genes: EBC_RS13385 [EbC_23190] or adhE [EbC_24010] or EBC_RS16675 [EbC_29900]
   KEGG R05233

4. cis-3-chloro-2-propene-1-ol:NAD+ oxidoreductase, EC 1.1.1.1
   H(+) + NADH(2-) + cis-3-Chloroallyl aldehyde <=> cis-3-chloroprop-2-en-1-ol + NAD(+)  (intracellular)
   Genes: EBC_RS13385 [EbC_23190] or adhE [EbC_24010] or EBC_RS16675 [EbC_29900]
   KEGG R05234

5. R05237, EC 1.2.1.3
   H2O + trans-3-Chloroallyl aldehyde <=> 2 H(+) + 3-chloroacrylate  (intracellular)
   Genes: exaC [EbC_26130] or EBC_RS15905 [EbC_28360]
   KEGG R05237

6. R05238, EC 1.2.1.3
   H2O + cis-3-Chloroallyl aldehyde <=> 2 H(+) + cis-3-Chloroacrylic acid  (intracellular)
   Genes: exaC [EbC_26130] or EBC_RS15905 [EbC_28360]
   KEGG R05238

Subsystem: Chloroalkane and chloroalkene degradation